# Purine metabolism - Escherichia coli O104:H4 2009EL-2050 (EAEC)
KEGG pathway esm00230
Organism: Escherichia coli O104:H4 2009EL-2050 (EAEC) (Prokaryotes > Bacteria > Enterobacteria > Escherichia)
Derived from the reference map by orthology, which does not show that the pathway is active here.
Class: Metabolism > Nucleotide metabolism

## De novo purine biosynthesis, PRPP + glutamine => IMP (module M00048, complete in this genome)
Step 1: 5-Phospho-alpha-D-ribose 1-diphosphate + L-Glutamine => 5-Phosphoribosylamine. 5-Phosphoribosylamine + Diphosphate + L-Glutamate <=> L-Glutamine + 5-Phospho-alpha-D-ribose 1-diphosphate + H2O (R01072, EC 2.4.2.14). Catalysed by amidophosphoribosyltransferase: O3M_07885.
Step 2: 5-Phosphoribosylamine => 5'-Phosphoribosylglycinamide. ATP + 5-Phosphoribosylamine + Glycine <=> ADP + Orthophosphate + 5'-Phosphoribosylglycinamide (R04144, EC 6.3.4.13). Catalysed by phosphoribosylamine---glycine ligase: O3M_23750.
Step 3: 5'-Phosphoribosylglycinamide => 5'-Phosphoribosyl-N-formylglycinamide. 10-Formyltetrahydrofolate + 5'-Phosphoribosylglycinamide <=> Tetrahydrofolate + 5'-Phosphoribosyl-N-formylglycinamide (R04325, EC 2.1.2.2). Catalysed by phosphoribosylglycinamide formyltransferase 1: purN (O3M_06965). Alternatively: Formate + ATP + 5'-Phosphoribosylglycinamide <=> ADP + Orthophosphate + 5'-Phosphoribosyl-N-formylglycinamide (R06974, EC 6.3.1.21). Catalysed by phosphoribosylglycinamide formyltransferase 2: purT (O3M_10665).
Step 4: 5'-Phosphoribosyl-N-formylglycinamide => 2-(Formamido)-N1-(5'-phosphoribosyl)acetamidine. ATP + 5'-Phosphoribosyl-N-formylglycinamide + L-Glutamine + H2O <=> ADP + Orthophosphate + 2-(Formamido)-N1-(5'-phosphoribosyl)acetamidine + L-Glutamate (R04463, EC 6.3.5.3). Catalysed by phosphoribosylformylglycinamidine synthase: O3M_06675.
Step 5: 2-(Formamido)-N1-(5'-phosphoribosyl)acetamidine => Aminoimidazole ribotide. ATP + 2-(Formamido)-N1-(5'-phosphoribosyl)acetamidine <=> ADP + Orthophosphate + Aminoimidazole ribotide (R04208, EC 6.3.3.1). Catalysed by phosphoribosylformylglycinamidine cyclo-ligase: O3M_06970.
Step 6: Aminoimidazole ribotide => 5-Carboxyamino-1-(5-phospho-D-ribosyl)imidazole. ATP + Aminoimidazole ribotide + HCO3- <=> ADP + Orthophosphate + 5-Carboxyamino-1-(5-phospho-D-ribosyl)imidazole (R07404, EC 6.3.4.18). Catalysed by 5-(carboxyamino)imidazole ribonucleotide synthase: O3M_18865.
Step 7: 5-Carboxyamino-1-(5-phospho-D-ribosyl)imidazole <=> 1-(5-Phospho-D-ribosyl)-5-amino-4-imidazolecarboxylate (R07405, EC 5.4.99.18). Catalysed by 5-(carboxyamino)imidazole ribonucleotide mutase: O3M_18860.
Step 8: 1-(5-Phospho-D-ribosyl)-5-amino-4-imidazolecarboxylate <=> 1-(5'-Phosphoribosyl)-5-amino-4-(N-succinocarboxamide)-imidazole. ATP + 1-(5-Phospho-D-ribosyl)-5-amino-4-imidazolecarboxylate + L-Aspartate <=> ADP + Orthophosphate + 1-(5'-Phosphoribosyl)-5-amino-4-(N-succinocarboxamide)-imidazole (R04591, EC 6.3.2.6). Catalysed by phosphoribosylaminoimidazole-succinocarboxamide synthase: O3M_07100.
Step 9: 1-(5'-Phosphoribosyl)-5-amino-4-(N-succinocarboxamide)-imidazole <=> 1-(5'-Phosphoribosyl)-5-amino-4-imidazolecarboxamide. 1-(5'-Phosphoribosyl)-5-amino-4-(N-succinocarboxamide)-imidazole <=> Fumarate + 1-(5'-Phosphoribosyl)-5-amino-4-imidazolecarboxamide (R04559, EC 4.3.2.2). Catalysed by adenylosuccinate lyase: O3M_14880.
Step 10: 1-(5'-Phosphoribosyl)-5-amino-4-imidazolecarboxamide => 1-(5'-Phosphoribosyl)-5-formamido-4-imidazolecarboxamide. 10-Formyltetrahydrofolate + 1-(5'-Phosphoribosyl)-5-amino-4-imidazolecarboxamide <=> Tetrahydrofolate + 1-(5'-Phosphoribosyl)-5-formamido-4-imidazolecarboxamide (R04560, EC 2.1.2.3). Catalysed by phosphoribosylaminoimidazolecarboxamide formyltransferase / IMP cyclohydrolase: purH (O3M_23745).
Step 11: 1-(5'-Phosphoribosyl)-5-formamido-4-imidazolecarboxamide <=> IMP. IMP + H2O <=> 1-(5'-Phosphoribosyl)-5-formamido-4-imidazolecarboxamide (R01127, EC 3.5.4.10). Catalysed by phosphoribosylaminoimidazolecarboxamide formyltransferase / IMP cyclohydrolase: purH.

## Adenine ribonucleotide degradation, AMP => Urate (module M00958, complete in this genome)
Step 1: AMP => IMP. Reaction R00181. No gene is listed for this step.
Step 2: IMP => Inosine. IMP + H2O <=> Inosine + Orthophosphate (R01126, EC 3.1.3.5, 3.1.3.-). Catalysed by 5'-nucleotidase: O3M_18245; 5'/3'-nucleotidase: surE (O3M_05855); 5'-nucleotidase / UDP-sugar diphosphatase: ushA (O3M_19065); GMP/IMP 5'-nucleotidase: O3M_02120.
Step 3: From the substrate of step 1: AMP => Adenosine. AMP + H2O <=> Adenosine + Orthophosphate (R00183, EC 3.1.3.5). Catalysed by 5'-nucleotidase: O3M_18245; 5'/3'-nucleotidase: surE; 5'-nucleotidase / UDP-sugar diphosphatase: ushA.
Step 4: Adenosine => Inosine. Adenosine + H2O <=> Inosine + Ammonia (R01560, EC 3.5.4.4). Catalysed by adenosine deaminase: O3M_12085; purine-nucleoside/S-methyl-5'-thioadenosine phosphorylase / adenosine deaminase: O3M_06500.
Step 5: Inosine <=> Hypoxanthine. Inosine + Orthophosphate <=> Hypoxanthine + alpha-D-Ribose 1-phosphate (R01863, EC 2.4.2.1). Catalysed by purine-nucleoside phosphorylase: O3M_07420; purine-nucleoside phosphorylase: deoD (O3M_21525); purine-nucleoside/S-methyl-5'-thioadenosine phosphorylase / adenosine deaminase: O3M_06500; purine/pyrimidine-nucleoside phosphorylase: O3M_19540.
Step 6: Hypoxanthine => Xanthine. Hypoxanthine + NAD+ + H2O <=> Xanthine + NADH + H+ (R01768, EC 1.17.1.4). Catalysed by xanthine dehydrogenase molybdenum-binding subunit: O3M_05180; xanthine dehydrogenase YagR molybdenum-binding subunit: O3M_20060; xanthine dehydrogenase YagS FAD-binding subunit: O3M_20055; xanthine dehydrogenase FAD-binding subunit: O3M_05175; xanthine dehydrogenase iron-sulfur-binding subunit: O3M_05170; xanthine dehydrogenase YagT iron-sulfur-binding subunit: O3M_20050.
Step 7: Xanthine => Urate. Xanthine + NAD+ + H2O <=> Urate + NADH + H+ (R02103, EC 1.17.1.4). Catalysed by xanthine dehydrogenase molybdenum-binding subunit: O3M_05180; xanthine dehydrogenase YagR molybdenum-binding subunit: O3M_20060; xanthine dehydrogenase YagS FAD-binding subunit: O3M_20055; xanthine dehydrogenase FAD-binding subunit: O3M_05175; xanthine dehydrogenase iron-sulfur-binding subunit: O3M_05170; xanthine dehydrogenase YagT iron-sulfur-binding subunit: O3M_20050.

## Guanine ribonucleotide biosynthesis, IMP => GDP,GTP (module M00050, complete in this genome)
Step 1: IMP => Xanthosine 5'-phosphate. IMP + NAD+ + H2O <=> Xanthosine 5'-phosphate + NADH + H+ (R01130, EC 1.1.1.205). Catalysed by IMP dehydrogenase: O3M_06920.
Step 2: Xanthosine 5'-phosphate => GMP. ATP + Xanthosine 5'-phosphate + Ammonia <=> AMP + Diphosphate + GMP (R01230, EC 6.3.5.2). Catalysed by GMP synthase (glutamine-hydrolysing): guaA (O3M_06925). Alternatively: ATP + Xanthosine 5'-phosphate + L-Glutamine + H2O <=> AMP + Diphosphate + GMP + L-Glutamate (R01231, EC 6.3.5.2). Catalysed by GMP synthase (glutamine-hydrolysing): guaA.
Step 3: GMP <=> GDP. ATP + GMP <=> ADP + GDP (R00332, EC 2.7.4.8). Catalysed by guanylate kinase: gmk (O3M_00630).
Step 4: GDP <=> GTP. ATP + GDP <=> ADP + GTP (R00330, EC 2.7.4.6). Catalysed by nucleoside-diphosphate kinase: ndk (O3M_06870).

## Adenine ribonucleotide biosynthesis, IMP => ADP,ATP (module M00049, complete in this genome)
Step 1: IMP => N6-(1,2-Dicarboxyethyl)-AMP. GTP + IMP + L-Aspartate <=> GDP + Orthophosphate + N6-(1,2-Dicarboxyethyl)-AMP (R01135, EC 6.3.4.4). Catalysed by adenylosuccinate synthase: O3M_22665.
Step 2: N6-(1,2-Dicarboxyethyl)-AMP => AMP. N6-(1,2-Dicarboxyethyl)-AMP <=> Fumarate + AMP (R01083, EC 4.3.2.2). Catalysed by adenylosuccinate lyase: O3M_14880.
Step 3: AMP <=> ADP. ATP + AMP <=> 2 ADP (R00127, EC 2.7.4.3). Catalysed by adenylate kinase: adk (O3M_19095).
Step 4: ADP <=> ATP. ATP + NDP <=> ADP + Nucleoside triphosphate (R00331, EC 2.7.4.6). Catalysed by nucleoside-diphosphate kinase: ndk.

## Deoxyribonucleotide biosynthesis, ADP/GDP/CDP/UDP => dATP/dGTP/dCTP/dUTP (module M00053, complete in this genome)
Step 1: ADP => dADP. dADP + Thioredoxin disulfide + H2O <=> Thioredoxin + ADP (R02017, EC 1.17.4.1). Catalysed by ribonucleoside-diphosphate reductase alpha chain: O3M_06220, O3M_08260, O3M_25849; ribonucleoside-diphosphate reductase beta chain: nrdF (O3M_06215), nrdB (O3M_08255), nrdB (O3M_25844).
Step 2: dADP <=> dATP. ATP + dADP <=> ADP + dATP (R01137, EC 2.7.4.6). Catalysed by nucleoside-diphosphate kinase: ndk.
Step 3: New starting compound: GDP => dGDP. dGDP + Thioredoxin disulfide + H2O <=> GDP + Thioredoxin (R02019, EC 1.17.4.1). Catalysed by ribonucleoside-diphosphate reductase alpha chain: O3M_06220, O3M_08260, O3M_25849; ribonucleoside-diphosphate reductase beta chain: nrdF, nrdB.
Step 4: dGDP <=> dGTP. ATP + dGDP <=> ADP + dGTP (R01857, EC 2.7.4.6). Catalysed by nucleoside-diphosphate kinase: ndk.
Step 5: New starting compound: CDP => dCDP. dCDP + Thioredoxin disulfide + H2O <=> Thioredoxin + CDP (R02024, EC 1.17.4.1). Catalysed by ribonucleoside-diphosphate reductase alpha chain: O3M_06220, O3M_08260, O3M_25849; ribonucleoside-diphosphate reductase beta chain: nrdF, nrdB.
Step 6: dCDP => dCTP. ATP + dCDP <=> ADP + dCTP (R02326, EC 2.7.4.6). Catalysed by nucleoside-diphosphate kinase: ndk.
Step 7: New starting compound: UDP => dUDP. dUDP + Thioredoxin disulfide + H2O <=> Thioredoxin + UDP (R02018, EC 1.17.4.1). Catalysed by ribonucleoside-diphosphate reductase alpha chain: O3M_06220, O3M_08260, O3M_25849; ribonucleoside-diphosphate reductase beta chain: nrdF, nrdB.
Step 8: dUDP => dUTP. ATP + dUDP <=> ADP + dUTP (R02331, EC 2.7.4.6). Catalysed by nucleoside-diphosphate kinase: ndk.

## Guanine ribonucleotide degradation, GMP => Urate (module M00959, complete in this genome)
Step 1: GMP => Guanosine. GMP + H2O <=> Guanosine + Orthophosphate (R01227, EC 3.1.3.5, 3.1.3.-). Catalysed by 5'-nucleotidase: O3M_18245; 5'/3'-nucleotidase: surE; 5'-nucleotidase / UDP-sugar diphosphatase: ushA; GMP/IMP 5'-nucleotidase: O3M_02120.
Step 2: Guanosine <=> Guanine. Guanosine + Orthophosphate <=> Guanine + alpha-D-Ribose 1-phosphate (R02147, EC 2.4.2.1). Catalysed by purine-nucleoside phosphorylase: O3M_07420; purine-nucleoside phosphorylase: deoD; purine-nucleoside/S-methyl-5'-thioadenosine phosphorylase / adenosine deaminase: O3M_06500; purine/pyrimidine-nucleoside phosphorylase: O3M_19540.
Step 3: Guanine => Xanthine. Guanine + H2O <=> Xanthine + Ammonia (R01676, EC 3.5.4.3). Catalysed by guanine deaminase: O3M_05095.
Step 4: Xanthine => Urate. Reaction R02103 (O3M_05180, O3M_20060, O3M_20055, O3M_05175, O3M_05170, O3M_20050), as in step 7 of module M00958.

## Further reactions
* 5-Hydroxyisourate => 5-Hydroxy-2-oxo-4-ureido-2,5-dihydro-1H-imidazole-5-carboxylate. 5-Hydroxyisourate + H2O <=> 5-Hydroxy-2-oxo-4-ureido-2,5-dihydro-1H-imidazole-5-carboxylate (R06601, EC 3.5.2.17). Catalysed by 5-hydroxyisourate hydrolase: O3M_09725.
* (S)-Allantoin <=> Allantoate. (S)-Allantoin + H2O <=> Allantoate (R02425, EC 3.5.2.5). Catalysed by allantoinase: O3M_18915.
* D-Ribose 5-phosphate => 5-Phospho-alpha-D-ribose 1-diphosphate. ATP + D-Ribose 5-phosphate <=> AMP + 5-Phospho-alpha-D-ribose 1-diphosphate (R01049, EC 2.7.6.1). Catalysed by ribose-phosphate pyrophosphokinase: O3M_14595.
* 1-(5'-Phosphoribosyl)-5-amino-4-imidazolecarboxamide <=> 5-Amino-4-imidazolecarboxyamide. 1-(5'-Phosphoribosyl)-5-amino-4-imidazolecarboxamide + Diphosphate <=> 5-Amino-4-imidazolecarboxyamide + 5-Phospho-alpha-D-ribose 1-diphosphate (R04378, EC 2.4.2.7). Catalysed by adenine phosphoribosyltransferase: O3M_19120.
* AMP => Adenine. AMP + H2O <=> Adenine + D-Ribose 5-phosphate (R00182, EC 3.2.2.4). Catalysed by AMP nucleosidase: O3M_09610; pyrimidine/purine-5'-nucleotide nucleosidase: O3M_05565.
* Adenine => Hypoxanthine. Adenine + H2O <=> Hypoxanthine + Ammonia (R01244, EC 3.5.4.2). Catalysed by adenine deaminase: O3M_00215.
* Hypoxanthine => IMP. IMP + Diphosphate <=> Hypoxanthine + 5-Phospho-alpha-D-ribose 1-diphosphate (R01132, EC 2.4.2.8). Catalysed by hypoxanthine phosphoribosyltransferase: O3M_20840.
* Adenine <=> Deoxyadenosine. Deoxyadenosine + Orthophosphate <=> Adenine + 2-Deoxy-D-ribose 1-phosphate (R02557, EC 2.4.2.1). Catalysed by purine-nucleoside phosphorylase: O3M_07420; purine-nucleoside phosphorylase: deoD.
* dAMP <=> dADP. ATP + dAMP <=> ADP + dADP (R01547, EC 2.7.4.3). Catalysed by adenylate kinase: adk.
* dAMP <=> Deoxyadenosine. dAMP + H2O <=> Deoxyadenosine + Orthophosphate (R02088, EC 3.1.3.5, 3.1.3.89). Catalysed by 5'-nucleotidase: O3M_18245; 5'/3'-nucleotidase: surE; 5'-nucleotidase: O3M_10285; 5'-deoxynucleotidase: O3M_07995; 5'-nucleotidase / UDP-sugar diphosphatase: ushA.
* Deoxyadenosine => Deoxyinosine. Deoxyadenosine + H2O <=> Deoxyinosine + Ammonia (R02556, EC 3.5.4.4). Catalysed by adenosine deaminase: O3M_12085.
* Deoxyinosine <=> Hypoxanthine. Deoxyinosine + Orthophosphate <=> Hypoxanthine + 2-Deoxy-D-ribose 1-phosphate (R02748, EC 2.4.2.1). Catalysed by purine-nucleoside phosphorylase: O3M_07420; purine-nucleoside phosphorylase: deoD.
* AMP <=> Adenine. AMP + Diphosphate <=> Adenine + 5-Phospho-alpha-D-ribose 1-diphosphate (R00190, EC 2.4.2.7). Catalysed by adenine phosphoribosyltransferase: O3M_19120.
* Inosine <=> IMP. ATP + Inosine <=> ADP + IMP (R01131, EC 2.7.1.73). Catalysed by inosine kinase: O3M_19080.
* Adenosine <=> Adenine. Adenosine + Orthophosphate <=> Adenine + alpha-D-Ribose 1-phosphate (R01561, EC 2.4.2.1). Catalysed by purine-nucleoside phosphorylase: O3M_07420; purine-nucleoside phosphorylase: deoD; purine-nucleoside/S-methyl-5'-thioadenosine phosphorylase / adenosine deaminase: O3M_06500; purine/pyrimidine-nucleoside phosphorylase: O3M_19540.
* Xanthine => Xanthosine 5'-phosphate. Xanthosine 5'-phosphate + Diphosphate <=> Xanthine + 5-Phospho-alpha-D-ribose 1-diphosphate (R02142, EC 2.4.2.22, 2.4.2.8). Catalysed by hypoxanthine phosphoribosyltransferase: O3M_20840; xanthine phosphoribosyltransferase: O3M_20175.
* Xanthosine 5'-phosphate => Xanthosine. Xanthosine 5'-phosphate + H2O <=> Xanthosine + Orthophosphate (R02719, EC 3.1.3.5). Catalysed by 5'-nucleotidase: O3M_18245; 5'/3'-nucleotidase: surE; 5'-nucleotidase / UDP-sugar diphosphatase: ushA.
* Xanthosine <=> Xanthine. Xanthosine + Orthophosphate <=> Xanthine + alpha-D-Ribose 1-phosphate (R02297, EC 2.4.2.1). Catalysed by purine-nucleoside phosphorylase: O3M_07420; purine-nucleoside phosphorylase: deoD; purine/pyrimidine-nucleoside phosphorylase: O3M_19540.
* Allantoate => (S)-Ureidoglycine. Allantoate + H2O <=> (S)-Ureidoglycine + Ammonia + CO2 (R02423, EC 3.5.3.9). Catalysed by allantoate deiminase: O3M_18895.
* (S)-Ureidoglycine => (S)-Ureidoglycolate. (S)-Ureidoglycine + H2O <=> (S)-Ureidoglycolate + Ammonia (R05554, EC 3.5.3.26). Catalysed by (S)-ureidoglycine aminohydrolase: O3M_18900.
* (S)-Ureidoglycolate <=> Urea + Glyoxylate. (S)-Ureidoglycolate <=> Glyoxylate + Urea (R00776, EC 4.3.2.3). Catalysed by ureidoglycolate lyase: O3M_18945.
* (S)-Ureidoglycolate => Oxalureate. (S)-Ureidoglycolate + NAD+ <=> Oxalureate + NADH + H+ (R02935, EC 1.1.1.350). Catalysed by ureidoglycolate dehydrogenase (NAD+): O3M_18890.
* Oxalureate => Oxamate + Carbamoyl phosphate. Carbamoyl phosphate + Oxamate <=> Orthophosphate + Oxalureate (R02937, EC 2.1.3.5). Catalysed by oxamate carbamoyltransferase subunit AllF: O3M_18885; oxamate carbamoyltransferase subunit AllG: O3M_18880; oxamate carbamoyltransferase subunit AllH: O3M_18875.
* Carbamoyl phosphate => HCO3- + Ammonia. ATP + Ammonia + HCO3- <=> ADP + Carbamoyl phosphate + H2O (R00150, EC 2.7.2.2). Catalysed by carbamate kinase: O3M_05140, O3M_18870, O3M_19865.
* (S)-Ureidoglycolate => Oxalureate. (S)-Ureidoglycolate + NADP+ <=> Oxalureate + NADPH + H+ (R02936, EC 1.1.1.154). Catalysed by ureidoglycolate dehydrogenase (NAD+): O3M_18890.
* P1,P4-Bis(5'-adenosyl)tetraphosphate => ADP. P1,P4-Bis(5'-adenosyl)tetraphosphate + H2O <=> 2 ADP (R00125, EC 3.6.1.41). Catalysed by bis(5'-nucleosyl)-tetraphosphatase (symmetrical): apaH (O3M_21200).
* ATP => AMP. ATP + H2O <=> AMP + Diphosphate (R00087, EC 3.6.1.9). Catalysed by nucleoside triphosphate diphosphatase: mazG (O3M_05650).
* ATP => 3',5'-Cyclic AMP. ATP <=> 3',5'-Cyclic AMP + Diphosphate (R00089, EC 4.6.1.1). Catalysed by adenylate cyclase, class 1: cyaA (O3M_24770).
* 3',5'-Cyclic AMP => AMP. 3',5'-Cyclic AMP + H2O <=> AMP (R00191, EC 3.1.4.53). Catalysed by 3',5'-cyclic-AMP phosphodiesterase: O3M_03820.
* ATP => dATP. ATP + Formate <=> dATP + CO2 + H2O (R11634, EC 1.1.98.6). Catalysed by ribonucleoside-triphosphate reductase (formate): O3M_22355.
* GMP => IMP. IMP + Ammonia + NADP+ <=> GMP + NADPH + H+ (R01134, EC 1.7.1.7). Catalysed by GMP reductase: O3M_20940.
* GMP <=> Guanosine. ATP + Guanosine <=> ADP + GMP (R01228, EC 2.7.1.73). Catalysed by inosine kinase: O3M_19080.
* Guanine => GMP. GMP + Diphosphate <=> Guanine + 5-Phospho-alpha-D-ribose 1-diphosphate (R01229, EC 2.4.2.22, 2.4.2.8). Catalysed by hypoxanthine phosphoribosyltransferase: O3M_20840; xanthine phosphoribosyltransferase: O3M_20175.
* dGTP => dGMP. dGTP + H2O <=> dGMP + Diphosphate (R01855, EC 3.6.1.-). Catalysed by XTP/dITP diphosphohydrolase: O3M_04725.
* dGMP <=> Deoxyguanosine. dGMP + H2O <=> Deoxyguanosine + Orthophosphate (R01968, EC 3.1.3.5, 3.1.3.89). Catalysed by 5'-nucleotidase: O3M_18245; 5'/3'-nucleotidase: surE; 5'-nucleotidase: O3M_10285; 5'-deoxynucleotidase: O3M_07995; 5'-nucleotidase / UDP-sugar diphosphatase: ushA.
* dGMP <=> dGDP. ATP + dGMP <=> ADP + dGDP (R02090, EC 2.7.4.8). Catalysed by guanylate kinase: gmk.
* N6-Succino-2-amino-2'-deoxyadenylate => dZMP. N6-Succino-2-amino-2'-deoxyadenylate <=> dZMP + Fumarate (R12851, EC 4.3.2.2). Catalysed by adenylosuccinate lyase: O3M_14880.
* dZMP => dZDP. dZMP + ATP <=> dZDP + ADP (R12852, EC 2.7.4.8). Catalysed by guanylate kinase: gmk.
* dZDP => dZTP. dZDP + ATP <=> dZTP + ADP (R12853, EC 2.7.4.6). Catalysed by nucleoside-diphosphate kinase: ndk.
* Deoxyguanosine <=> Guanine. Deoxyguanosine + Orthophosphate <=> Guanine + 2-Deoxy-D-ribose 1-phosphate (R01969, EC 2.4.2.1). Catalysed by purine-nucleoside phosphorylase: O3M_07420; purine-nucleoside phosphorylase: deoD.
* dGTP => Deoxyguanosine. dGTP + H2O <=> Deoxyguanosine + Triphosphate (R01856, EC 3.1.5.1). Catalysed by dGTPase: dgt (O3M_20660).
* GTP => GMP. GTP + H2O <=> GMP + Diphosphate (R00426, EC 3.6.1.9). Catalysed by nucleoside triphosphate diphosphatase: mazG.
* GTP => Guanosine 3'-diphosphate 5'-triphosphate. ATP + GTP <=> AMP + Guanosine 3'-diphosphate 5'-triphosphate (R00429, EC 2.7.6.5). Catalysed by GTP pyrophosphokinase: relA (O3M_05635); GTP diphosphokinase / guanosine-3',5'-bis(diphosphate) 3'-diphosphatase: O3M_00620.
* Guanosine 3'-diphosphate 5'-triphosphate <=> Guanosine 3',5'-bis(diphosphate). Guanosine 3'-diphosphate 5'-triphosphate + H2O <=> Guanosine 3',5'-bis(diphosphate) + Orthophosphate (R03409, EC 3.6.1.11, 3.6.1.40). Catalysed by exopolyphosphatase / guanosine-5'-triphosphate,3'-diphosphate pyrophosphatase: O3M_06955, O3M_24895.
* Guanosine 3',5'-bis(diphosphate) <=> GDP. Guanosine 3',5'-bis(diphosphate) + H2O <=> GDP + Diphosphate (R00336, EC 3.1.7.2). Catalysed by GTP diphosphokinase / guanosine-3',5'-bis(diphosphate) 3'-diphosphatase: O3M_00620.
* GTP => 3',5'-Cyclic GMP. GTP <=> 3',5'-Cyclic GMP + Diphosphate (R00434, EC 4.6.1.1). Catalysed by adenylate cyclase, class 1: cyaA.
* GTP => dGTP. GTP + Formate <=> dGTP + CO2 + H2O (R11633, EC 1.1.98.6). Catalysed by ribonucleoside-triphosphate reductase (formate): O3M_22355.
* ITP => IDP. ITP + H2O <=> IDP + Orthophosphate (R00719, EC 3.6.1.73). Catalysed by inosine/xanthosine triphosphatase: O3M_21475.
* IDP <=> ITP. ATP + IDP <=> ADP + ITP (R00722, EC 2.7.4.6). Catalysed by nucleoside-diphosphate kinase: ndk.
* ITP => IMP. ITP + H2O <=> IMP + Diphosphate (R00720, EC 3.6.1.66). Catalysed by XTP/dITP diphosphohydrolase: O3M_04725; nucleoside triphosphate diphosphatase: mazG.
* ADP-ribose => D-Ribose 5-phosphate. ADP-ribose + H2O <=> AMP + D-Ribose 5-phosphate (R01054, EC 3.6.1.13, 3.6.1.-). Catalysed by ADP-ribose diphosphatase: nudF (O3M_03810); ADP compounds hydrolase: nudE (O3M_02130).
* alpha-D-Ribose 1-phosphate <=> D-Ribose 5-phosphate (R01057, EC 5.4.2.2, 5.4.2.7). Catalysed by phosphoglucomutase: O3M_18175; phosphopentomutase: O3M_02215, O3M_21530.
* XTP => Xanthosine 5'-phosphate. XTP + H2O <=> Xanthosine 5'-phosphate + Diphosphate (R02720, EC 3.6.1.66). Catalysed by XTP/dITP diphosphohydrolase: O3M_04725.
* dIDP <=> dITP. ATP + dIDP <=> ADP + dITP (R03530, EC 2.7.4.6). Catalysed by nucleoside-diphosphate kinase: ndk.
* dITP => 2'-Deoxyinosine 5'-phosphate. dITP + H2O <=> 2'-Deoxyinosine 5'-phosphate + Diphosphate (R03531, EC 3.6.1.66). Catalysed by XTP/dITP diphosphohydrolase: O3M_04725.
* 2',3'-Cyclic AMP => 3'-AMP. 2',3'-Cyclic AMP + H2O <=> 3'-AMP (R03537, EC 3.1.4.16). Catalysed by 2',3'-cyclic-nucleotide 2'-phosphodiesterase / 3'-nucleotidase: cpdB (O3M_22470).
* 3'-AMP => Adenosine. 3'-AMP + H2O <=> Adenosine + Orthophosphate (R01562, EC 3.1.3.6). Catalysed by 2',3'-cyclic-nucleotide 2'-phosphodiesterase / 3'-nucleotidase: cpdB; 5'/3'-nucleotidase: surE.
* 2',3'-Cyclic GMP => Guanosine 3'-phosphate. 2',3'-Cyclic GMP + H2O <=> Guanosine 3'-phosphate (R05135, EC 3.1.4.16). Catalysed by 2',3'-cyclic-nucleotide 2'-phosphodiesterase / 3'-nucleotidase: cpdB.
* Guanosine 3'-phosphate => Guanosine. Guanosine 3'-phosphate + H2O <=> Guanosine + Orthophosphate (R02148, EC 3.1.3.6). Catalysed by 2',3'-cyclic-nucleotide 2'-phosphodiesterase / 3'-nucleotidase: cpdB; 5'/3'-nucleotidase: surE.
* Sulfate => Adenylyl sulfate. ATP + Sulfate <=> Diphosphate + Adenylyl sulfate (R00529, EC 2.7.7.4). Catalysed by sulfate adenylyltransferase subunit 1: cysN (O3M_05820); sulfate adenylyltransferase subunit 2: O3M_05815.
* Adenylyl sulfate => 3'-Phosphoadenylyl sulfate. ATP + Adenylyl sulfate <=> ADP + 3'-Phosphoadenylyl sulfate (R00509, EC 2.7.1.25). Catalysed by adenylylsulfate kinase: O3M_05825.

## Modules complete in this genome
* De novo purine biosynthesis, PRPP + glutamine => IMP (M00048)
* Adenine ribonucleotide biosynthesis, IMP => ADP,ATP (M00049)
* Guanine ribonucleotide biosynthesis, IMP => GDP,GTP (M00050)
* Deoxyribonucleotide biosynthesis, ADP/GDP/CDP/UDP => dATP/dGTP/dCTP/dUTP (M00053)
* PRPP biosynthesis, ribose-5P => PRPP (M00005)
* Guanine ribonucleotide degradation, GMP => Urate (M00959)
* Adenine ribonucleotide degradation, AMP => Urate (M00958)
